Fatty acid synthesis in Faecalibacterium prausnitzii A2-165
Subsystem of AGORA 1.03 Faecalibacterium prausnitzii A2-165, a genome-scale metabolic model of Faecalibacterium prausnitzii A2-165. It holds 115 reactions and 9 genes.

- 10-methyl-undecanoyl-ACP + proton + Malonyl-[acyl-carrier protein] → 12-methyl-3-oxo-tridecanoyl-ACP + acyl carrier protein + carbon dioxide in the cytosol. 10-methyl-undecanoyl-ACPmalonyl-[acyl-carrier-protein] C-acyltransferase (decarboxylating), encoded by g.1372.peg.1207 and g.1372.peg.1447.
- 12-methyl-3-oxo-tridecanoyl-ACP + proton + Nicotinamide adenine dinucleotide phosphate - reduced ⇌ 12-methyl-3-hydroxy-tridecanoyl-ACP + Nicotinamide adenine dinucleotide phosphate in the cytosol. 12-methyl-3-oxo-tridecanoyl-ACPNADP+ oxidoreductase, encoded by g.1372.peg.1602 or g.1372.peg.2733 or g.1372.peg.1263.
- acyl carrier protein + ATP + laurate → AMP + Dodecanoyl-ACP (n-C12:0ACP) + Diphosphate in the cytosol. acyl-[acyl-carrier-protein] synthetase  (n-C12:0) (EC 6.2.1.), no gene assigned.
- Dodecanoyl-ACP (n-C12:0ACP) + proton + Malonyl-[acyl-carrier protein] → 3-Oxotetradecanoyl-[acyl-carrier protein] + acyl carrier protein + carbon dioxide in the cytosol. 3-oxoacyl-[acyl-carrier-protein] synthase (n-C14:0) (EC 2.3.1.86), encoded by g.1372.peg.1447 and g.1372.peg.1207.
- 3-Oxotetradecanoyl-[acyl-carrier protein] + proton + Nicotinamide adenine dinucleotide phosphate - reduced ⇌ (R)-3-Hydroxytetradecanoyl-[acyl-carrier protein] + Nicotinamide adenine dinucleotide phosphate in the cytosol. 3-oxoacyl-[acyl-carrier-protein] reductase (n-C14:0) (EC 1.1.1.100, 2.3.1.-, 2.3.1.85), encoded by g.1372.peg.1602 or g.1372.peg.1263 or g.1372.peg.2733.
- (R)-3-Hydroxytetradecanoyl-[acyl-carrier protein] → Water + trans-Tetradec-2-enoyl-[acyl-carrier protein] in the cytosol. 3-hydroxyacyl-[acyl-carrier-protein] dehydratase (n-C14:0) (EC 2.3.1.-, 2.3.1.85, 2.3.1.86), no gene assigned.
- proton + Nicotinamide adenine dinucleotide - reduced + trans-Tetradec-2-enoyl-[acyl-carrier protein] → Myristoyl-ACP (n-C14:0ACP) + Nicotinamide adenine dinucleotide in the cytosol. enoyl-[acyl-carrier-protein] reductase (NADH) (n-C14:0) (EC 2.3.1.-), no gene assigned.
- proton + Malonyl-[acyl-carrier protein] + Myristoyl-ACP (n-C14:0ACP) → 3-Oxohexadecanoyl-[acyl-carrier protein] + acyl carrier protein + carbon dioxide in the cytosol. 3-oxoacyl-[acyl-carrier-protein] synthase (n-C16:0) (EC 2.3.1.86), encoded by g.1372.peg.1447 and g.1372.peg.1207.
- 3-Oxohexadecanoyl-[acyl-carrier protein] + proton + Nicotinamide adenine dinucleotide phosphate - reduced ⇌ R-3-hydroxypalmitoyl-[acyl-carrier protein] + Nicotinamide adenine dinucleotide phosphate in the cytosol. 3-oxoacyl-[acyl-carrier-protein] reductase (n-C16:0) (EC 1.1.1.100, 2.3.1.-, 2.3.1.85), encoded by g.1372.peg.1263 or g.1372.peg.2733 or g.1372.peg.1602.
- R-3-hydroxypalmitoyl-[acyl-carrier protein] → Water + trans-Hexadec-2-enoyl-[acyl-carrier protein] in the cytosol. 3-hydroxyacyl-[acyl-carrier-protein] dehydratase (n-C16:0) (EC 2.3.1.-, 2.3.1.85, 2.3.1.86), no gene assigned.
- proton + Nicotinamide adenine dinucleotide - reduced + trans-Hexadec-2-enoyl-[acyl-carrier protein] → Nicotinamide adenine dinucleotide + Palmitoyl-ACP (n-C16:0ACP) in the cytosol. enoyl-[acyl-carrier-protein] reductase (NADH) (n-C16:0) (EC 1.3.1.9), no gene assigned.
- proton + Malonyl-[acyl-carrier protein] + Palmitoyl-ACP (n-C16:0ACP) → 3-Oxooctadecanoyl-[acyl-carrier protein] + acyl carrier protein + carbon dioxide in the cytosol. 3-oxoacyl-[acyl-carrier-protein] synthase (n-C18:0) (EC 2.3.1.41), encoded by g.1372.peg.1447 and g.1372.peg.1207.
- 3-Oxooctadecanoyl-[acyl-carrier protein] + proton + Nicotinamide adenine dinucleotide phosphate - reduced ⇌ (R)-3-Hydroxyoctadecanoyl-[acyl-carrier protein] + Nicotinamide adenine dinucleotide phosphate in the cytosol. 3-oxoacyl-[acyl-carrier-protein] reductase (n-C18:0) (EC 1.1.1.100), encoded by g.1372.peg.1263 or g.1372.peg.2733 or g.1372.peg.1602.
- (R)-3-Hydroxyoctadecanoyl-[acyl-carrier protein] → Water + trans-octadec-2-enoyl-[acyl-carrier protein] in the cytosol. 3-hydroxyacyl-[acyl-carrier-protein] dehydratase (n-C18:0) (EC 2.3.1.-, 4.2.1.-, 4.2.1.61), no gene assigned.
- proton + Nicotinamide adenine dinucleotide - reduced + trans-octadec-2-enoyl-[acyl-carrier protein] → Nicotinamide adenine dinucleotide + Octadecanoyl-ACP (n-C18:0ACP) in the cytosol. enoyl-[acyl-carrier-protein] reductase (NADH) (n-C18:0) (EC 1.3.1.9), no gene assigned.
- 2 proton + Malonyl-[acyl-carrier protein] + Myristoyl-ACP (n-C14:0ACP) + Nicotinamide adenine dinucleotide phosphate - reduced → R-3-hydroxypalmitoyl-[acyl-carrier protein] + acyl carrier protein + carbon dioxide + Nicotinamide adenine dinucleotide phosphate in the cytosol. 3-hydroxy-palmetoyl-ACP synthesis, no gene assigned.
- cis-dec-3-enoyl-[acyl-carrier protein] (n-C10:1) + proton + Malonyl-[acyl-carrier protein] → 3-oxo-cis-dodec-5-enoyl-[acyl-carrier protein] + acyl carrier protein + carbon dioxide in the cytosol. 3-oxoacyl-[acyl-carrier-protein] synthase (n-C12:1) (EC 2.3.1.41), no gene assigned.
- 12-methyl-tridecanoyl-ACP + proton + Malonyl-[acyl-carrier protein] → 14-methyl-3-oxo-pentadecanoyl-ACP + acyl carrier protein + carbon dioxide in the cytosol. 12-methyl-tridecanoyl-ACPmalonyl-[acyl-carrier-protein] C-acyltransferase (decarboxylating), encoded by g.1372.peg.1207 and g.1372.peg.1447.
- 14-methyl-3-oxo-pentadecanoyl-ACP + proton + Nicotinamide adenine dinucleotide phosphate - reduced ⇌ 14-methyl-3-hydroxy-pentadecanoyl-ACP + Nicotinamide adenine dinucleotide phosphate in the cytosol. 14-methyl-3-oxo-pentadecanoyl-ACPNADP+ oxidoreductase, encoded by g.1372.peg.1602 or g.1372.peg.2733 or g.1372.peg.1263.
- proton + Malonyl-[acyl-carrier protein] + cis-tetradec-7-enoyl-[acyl-carrier protein] (n-C14:1) → 3-oxo-cis-palm-9-eoyl-[acyl-carrier protein] + acyl carrier protein + carbon dioxide in the cytosol. 3-oxoacyl-[acyl-carrier-protein] synthase (n-C16:1) (EC 2.3.1.41), no gene assigned.
- 2-methylpropionyl-ACP,isobutyryl-ACP + proton + Malonyl-[acyl-carrier protein] → 4-methyl-3-oxo-pentanoyl-ACP + acyl carrier protein + carbon dioxide in the cytosol. 2-methylpropionyl-ACPmalonyl-[acyl-carrier-protein] C-acyltransferase (decarboxylating), encoded by g.1372.peg.1207 and g.1372.peg.1447.
- 4-methyl-3-oxo-pentanoyl-ACP + proton + Nicotinamide adenine dinucleotide phosphate - reduced ⇌ 4-methyl-3-hydroxy-pentanoyl-ACP + Nicotinamide adenine dinucleotide phosphate in the cytosol. 4-methyl-3-oxo-pentanoyl-ACPNADP+ oxidoreductase, encoded by g.1372.peg.2733 or g.1372.peg.1263 or g.1372.peg.1602.
- 3-methylbutanoyl-ACP,isovaleryl-ACP + proton + Malonyl-[acyl-carrier protein] → 5-methyl-3-oxo-hexanoyl-ACP + acyl carrier protein + carbon dioxide in the cytosol. 3-methylbutanoyl-ACPmalonyl-[acyl-carrier-protein] C-acyltransferase (decarboxylating), encoded by g.1372.peg.1207 and g.1372.peg.1447.
- 5-methyl-3-oxo-hexanoyl-ACP + proton + Nicotinamide adenine dinucleotide phosphate - reduced ⇌ 5-methyl-3-hydroxy-hexanoyl-ACP + Nicotinamide adenine dinucleotide phosphate in the cytosol. 5-methyl-3-oxo-hexanoyl-ACPNADP+ oxidoreductase, encoded by g.1372.peg.1263 or g.1372.peg.2733 or g.1372.peg.1602.
- 5-methyl-3-hydroxy-hexanoyl-ACP → 5-methyl-trans-hex-2-enoyl-ACP + Water in the cytosol. 5-methyl-3-hydroxy-hexanoyl-ACP hydro-lyase, encoded by unknown gene.
- 5-methyl-trans-hex-2-enoyl-ACP + proton + Nicotinamide adenine dinucleotide phosphate - reduced → 5-methyl-hexanoyl-ACP + Nicotinamide adenine dinucleotide phosphate in the cytosol. 5mthex2eACP[c][e]:nad[c]P+ oxidoreductase (A-specific), encoded by unknown gene.
- 5-methyl-hexanoyl-ACP + proton + Malonyl-[acyl-carrier protein] → 7-methyl-3-oxo-octanoyl-ACP + acyl carrier protein + carbon dioxide in the cytosol. 5-methyl-hexanoyl-ACPmalonyl-[acyl-carrier-protein] C-acyltransferase (decarboxylating), encoded by g.1372.peg.1447 and g.1372.peg.1207.
- 7-methyl-3-oxo-octanoyl-ACP + proton + Nicotinamide adenine dinucleotide phosphate - reduced ⇌ 7-methyl-3-hydroxy-octanoyl-ACP + Nicotinamide adenine dinucleotide phosphate in the cytosol. 7-methyl-3-oxo-octanoyl-ACPNADP+ oxidoreductase, encoded by g.1372.peg.1602 or g.1372.peg.2733 or g.1372.peg.1263.
- 7-methyl-3-hydroxy-octanoyl-ACP → 7-methyl-trans-oct-2-enoyl-ACP + Water in the cytosol. 7-methyl-3-hydroxy-octanoyl-ACP hydro-lyase, encoded by unknown gene.
- 7-methyl-trans-oct-2-enoyl-ACP + proton + Nicotinamide adenine dinucleotide phosphate - reduced → 7-methyl-octanoyl-ACP + Nicotinamide adenine dinucleotide phosphate in the cytosol. 7mtoct2eACP[c][e]:nad[c]P+ oxidoreductase (A-specific), encoded by unknown gene.
- 7-methyl-octanoyl-ACP + proton + Malonyl-[acyl-carrier protein] → 9-methyl-3-oxo-decanoyl-ACP + acyl carrier protein + carbon dioxide in the cytosol. 7-methyl-octanoyl-ACPmalonyl-[acyl-carrier-protein] C-acyltransferase (decarboxylating), encoded by g.1372.peg.1447 and g.1372.peg.1207.
- 9-methyl-3-oxo-decanoyl-ACP + proton + Nicotinamide adenine dinucleotide phosphate - reduced ⇌ 9-methyl-3-hydroxy-decanoyl-ACP + Nicotinamide adenine dinucleotide phosphate in the cytosol. 9-methyl-3-oxo-decanoyl-ACPNADP+ oxidoreductase, encoded by g.1372.peg.1263 or g.1372.peg.2733 or g.1372.peg.1602.
- 9-methyl-3-hydroxy-decanoyl-ACP → 9-methyl-trans-dec-2-enoyl-ACP + Water in the cytosol. 9-methyl-3-hydroxy-decanoyl-ACP hydro-lyase, encoded by unknown gene.
- 9-methyl-trans-dec-2-enoyl-ACP + proton + Nicotinamide adenine dinucleotide - reduced → 9-methyl-decanoyl-ACP + Nicotinamide adenine dinucleotide in the cytosol. 9-methyl-trans-dec-2-enoyl-ACPNAD+ oxidoreductase (A-specific), encoded by unknown gene.
- 9-methyl-decanoyl-ACP + proton + Malonyl-[acyl-carrier protein] → 11-methyl-3-oxo-dodecanoyl-ACP + acyl carrier protein + carbon dioxide in the cytosol. 9-methyl-decanoyl-ACPmalonyl-[acyl-carrier-protein] C-acyltransferase (decarboxylating), encoded by g.1372.peg.1207 and g.1372.peg.1447.
- 11-methyl-3-oxo-dodecanoyl-ACP + proton + Nicotinamide adenine dinucleotide phosphate - reduced ⇌ 11-methyl-3-hydroxy-dodecanoyl-ACP + Nicotinamide adenine dinucleotide phosphate in the cytosol. 11-methyl-3-oxo-dodecanoyl-ACPNADP+ oxidoreductase, encoded by g.1372.peg.1263 or g.1372.peg.2733 or g.1372.peg.1602.
- 11-methyl-3-hydroxy-dodecanoyl-ACP → 11-methyl-trans-dodec-2-enoyl-ACP + Water in the cytosol. 11-methyl-3-hydroxy-dodecanoyl-ACP hydro-lyase, encoded by unknown gene.
- 11-methyl-trans-dodec-2-enoyl-ACP + proton + Nicotinamide adenine dinucleotide - reduced → 11-methyl-dodecanoyl-ACP + Nicotinamide adenine dinucleotide in the cytosol. 11-methyl-trans-dodec-2-enoyl-ACPNAD+ oxidoreductase (A-specific), encoded by unknown gene.
- 11-methyl-dodecanoyl-ACP + proton + Malonyl-[acyl-carrier protein] → 13-methyl-3-oxo-tetra-decanoyl-ACP + acyl carrier protein + carbon dioxide in the cytosol. 11-methyl-dodecanoyl-ACPmalonyl-[acyl-carrier-protein] C-acyltransferase (decarboxylating), encoded by g.1372.peg.1447 and g.1372.peg.1207.
- 13-methyl-3-oxo-tetra-decanoyl-ACP + proton + Nicotinamide adenine dinucleotide phosphate - reduced ⇌ 13-methyl-3-hydroxy-tetra-decanoyl-ACP + Nicotinamide adenine dinucleotide phosphate in the cytosol. 13-methyl-3-oxo-tetra-decanoyl-ACPNADP+ oxidoreductase, encoded by g.1372.peg.1263 or g.1372.peg.2733 or g.1372.peg.1602.
- 13-methyl-3-hydroxy-tetra-decanoyl-ACP → 13-methyl-trans-tetra-dec-2-enoyl-ACP + Water in the cytosol. 13-methyl-3-hydroxy-tetra-decanoyl-ACP hydro-lyase, encoded by unknown gene.
- 13-methyl-trans-tetra-dec-2-enoyl-ACP + proton + Nicotinamide adenine dinucleotide - reduced → 13-methyl-tetra-decanoyl-ACP + Nicotinamide adenine dinucleotide in the cytosol. 13-methyl-trans-tetra-dec-2-enoyl-ACPNAD+ oxidoreductase (A-specific), encoded by unknown gene.
- 13-methyl-tetra-decanoyl-ACP + proton + Malonyl-[acyl-carrier protein] → 15-methyl-3-oxo-hexa-decanoyl-ACP + acyl carrier protein + carbon dioxide in the cytosol. 13-methyl-tetra-decanoyl-ACPmalonyl-[acyl-carrier-protein] C-acyltransferase (decarboxylating), encoded by g.1372.peg.1447 and g.1372.peg.1207.
- 15-methyl-3-oxo-hexa-decanoyl-ACP + proton + Nicotinamide adenine dinucleotide phosphate - reduced ⇌ 15-methyl-3-hydroxy-hexa-decanoyl-ACP + Nicotinamide adenine dinucleotide phosphate in the cytosol. 15-methyl-3-oxo-hexa-decanoyl-ACPNADP+ oxidoreductase, encoded by g.1372.peg.1602 or g.1372.peg.2733 or g.1372.peg.1263.
- 15-methyl-3-hydroxy-hexa-decanoyl-ACP → 15-methyl-trans-hexa-dec-2-enoyl-ACP + Water in the cytosol. 15-methyl-3-hydroxy-hexa-decanoyl-ACP hydro-lyase, encoded by unknown gene.
- 15-methyl-trans-hexa-dec-2-enoyl-ACP + proton + Nicotinamide adenine dinucleotide phosphate - reduced → 15-methyl-hexa-decanoyl-ACP + Nicotinamide adenine dinucleotide phosphate in the cytosol. 15mtpalm2eACP[c][e]:nad[c]P+ oxidoreductase (A-specific), encoded by unknown gene.
- 2-methylbutanoyl-ACP,2-methylbutyryl-ACP + proton + Malonyl-[acyl-carrier protein] → 4-methyl-3-oxo-hexanoyl-ACP + acyl carrier protein + carbon dioxide in the cytosol. 4-methyl-3-oxo-hexanoyl-ACPmalonyl-[acyl-carrier-protein] C-acyltransferase (decarboxylating), encoded by g.1372.peg.1447 and g.1372.peg.1207.
- 4-methyl-3-oxo-hexanoyl-ACP + proton + Nicotinamide adenine dinucleotide phosphate - reduced ⇌ 4-methyl-3-hydroxy-hexanoyl-ACP + Nicotinamide adenine dinucleotide phosphate in the cytosol. 4-methyl-3-oxo-hexanoyl-ACPNADP+ oxidoreductase, encoded by g.1372.peg.1602 or g.1372.peg.1263 or g.1372.peg.2733.
- 4-methyl-3-hydroxy-hexanoyl-ACP → 4-methyl-trans-hex-2-enoyl-ACP + Water in the cytosol. 4-methyl-3-hydroxy-hexanoyl-ACP hydro-lyase, encoded by unknown gene.
- 4-methyl-trans-hex-2-enoyl-ACP + proton + Nicotinamide adenine dinucleotide phosphate - reduced → 4-methyl-hexanoyl-ACP + Nicotinamide adenine dinucleotide phosphate in the cytosol. 4mthex2eACP[c][e]:nad[c]P+ oxidoreductase (A-specific), encoded by unknown gene.
- 4-methyl-hexanoyl-ACP + proton + Malonyl-[acyl-carrier protein] → 6-methyl-3-oxo-octanoyl-ACP + acyl carrier protein + carbon dioxide in the cytosol. 4-methyl-hexanoyl-ACPmalonyl-[acyl-carrier-protein] C-acyltransferase (decarboxylating), encoded by g.1372.peg.1207 and g.1372.peg.1447.
- 6-methyl-3-oxo-octanoyl-ACP + proton + Nicotinamide adenine dinucleotide phosphate - reduced ⇌ 6-methyl-3-hydroxy-octanoyl-ACP + Nicotinamide adenine dinucleotide phosphate in the cytosol. 6-methyl-3-oxo-octanoyl-ACPNADP+ oxidoreductase, encoded by g.1372.peg.1602 or g.1372.peg.2733 or g.1372.peg.1263.
- 6-methyl-3-hydroxy-octanoyl-ACP → 6-methyl-trans-oct-2-enoyl-ACP + Water in the cytosol. 6-methyl-3-hydroxy-octanoyl-ACP hydro-lyase, encoded by unknown gene.
- 6-methyl-trans-oct-2-enoyl-ACP + proton + Nicotinamide adenine dinucleotide - reduced → 6-methyl-octanoyl-ACP + Nicotinamide adenine dinucleotide in the cytosol. 6-methyl-trans-oct-2-enoyl-ACPNAD+ oxidoreductase (A-specific), encoded by unknown gene.
- 6-methyl-octanoyl-ACP + proton + Malonyl-[acyl-carrier protein] → 8-methyl-3-oxo-decanoyl-ACP + acyl carrier protein + carbon dioxide in the cytosol. 6-methyl-octanoyl-ACPmalonyl-[acyl-carrier-protein] C-acyltransferase (decarboxylating), encoded by g.1372.peg.1447 and g.1372.peg.1207.
- 8-methyl-3-oxo-decanoyl-ACP + proton + Nicotinamide adenine dinucleotide phosphate - reduced ⇌ 8-methyl-3-hydroxy-decanoyl-ACP + Nicotinamide adenine dinucleotide phosphate in the cytosol. 8-methyl-3-oxo-decanoyl-ACPNADP+ oxidoreductase, encoded by g.1372.peg.2733 or g.1372.peg.1263 or g.1372.peg.1602.
- 8-methyl-3-hydroxy-decanoyl-ACP → 8-methyl-trans-dec-2-enoyl-ACP + Water in the cytosol. 8-methyl-3-hydroxy-decanoyl-ACP hydro-lyase, encoded by unknown gene.
- 8-methyl-trans-dec-2-enoyl-ACP + proton + Nicotinamide adenine dinucleotide - reduced → 8-methyl-decanoyl-ACP + Nicotinamide adenine dinucleotide in the cytosol. 8-methyl-trans-dec-2-enoyl-ACPNAD+ oxidoreductase (A-specific), encoded by unknown gene.
- 8-methyl-decanoyl-ACP + proton + Malonyl-[acyl-carrier protein] → 10-methyl-3-oxo-dodecanoyl-ACP + acyl carrier protein + carbon dioxide in the cytosol. 8-methyl-decanoyl-ACPmalonyl-[acyl-carrier-protein] C-acyltransferase (decarboxylating), encoded by g.1372.peg.1447 and g.1372.peg.1207.
- 10-methyl-3-oxo-dodecanoyl-ACP + proton + Nicotinamide adenine dinucleotide phosphate - reduced ⇌ 10-methyl-3-hydroxy-dodecanoyl-ACP + Nicotinamide adenine dinucleotide phosphate in the cytosol. 10-methyl-3-oxo-dodecanoyl-ACPNADP+ oxidoreductase, encoded by g.1372.peg.1263 or g.1372.peg.2733 or g.1372.peg.1602.
- 10-methyl-3-hydroxy-dodecanoyl-ACP → 10-methyl-trans-dodec-2-enoyl-ACP + Water in the cytosol. 10-methyl-3-hydroxy-dodecanoyl-ACP hydro-lyase, encoded by unknown gene.
- 10-methyl-trans-dodec-2-enoyl-ACP + proton + Nicotinamide adenine dinucleotide phosphate - reduced → 10-methyl-dodecanoyl-ACP + Nicotinamide adenine dinucleotide phosphate in the cytosol. 10mtddec2eACP[c][e]:nad[c]P+ oxidoreductase (A-specific), encoded by unknown gene.
- 10-methyl-dodecanoyl-ACP + proton + Malonyl-[acyl-carrier protein] → 12-methyl-3-oxo-tetra-decanoyl-ACP + acyl carrier protein + carbon dioxide in the cytosol. 10-methyl-dodecanoyl-ACPmalonyl-[acyl-carrier-protein] C-acyltransferase (decarboxylating), encoded by g.1372.peg.1447 and g.1372.peg.1207.
- 12-methyl-3-oxo-tetra-decanoyl-ACP + proton + Nicotinamide adenine dinucleotide phosphate - reduced ⇌ 12-methyl-3-hydroxy-tetra-decanoyl-ACP + Nicotinamide adenine dinucleotide phosphate in the cytosol. 12-methyl-3-oxo-tetra-decanoyl-ACPNADP+ oxidoreductase, encoded by g.1372.peg.1602 or g.1372.peg.2733 or g.1372.peg.1263.
- 12-methyl-3-hydroxy-tetra-decanoyl-ACP → 12-methyl-trans-tetra-dec-2-enoyl-ACP + Water in the cytosol. 12-methyl-3-hydroxy-tetra-decanoyl-ACP hydro-lyase, encoded by unknown gene.
- 12-methyl-trans-tetra-dec-2-enoyl-ACP + proton + Nicotinamide adenine dinucleotide - reduced → 12-methyl-tetra-decanoyl-ACP + Nicotinamide adenine dinucleotide in the cytosol. 12-methyl-trans-tetra-dec-2-enoyl-ACPNAD+ oxidoreductase (A-specific), encoded by unknown gene.
- 12-methyl-tetra-decanoyl-ACP + proton + Malonyl-[acyl-carrier protein] → 14-methyl-3-oxo-hexa-decanoyl-ACP + acyl carrier protein + carbon dioxide in the cytosol. 12-methyl-tetra-decanoyl-ACPmalonyl-[acyl-carrier-protein] C-acyltransferase (decarboxylating), encoded by g.1372.peg.1447 and g.1372.peg.1207.
- 14-methyl-3-oxo-hexa-decanoyl-ACP + proton + Nicotinamide adenine dinucleotide phosphate - reduced ⇌ 14-methyl-3-hydroxy-hexa-decanoyl-ACP + Nicotinamide adenine dinucleotide phosphate in the cytosol. 14-methyl-3-oxo-hexa-decanoyl-ACPNADP+ oxidoreductase, encoded by g.1372.peg.1602 or g.1372.peg.1263 or g.1372.peg.2733.
- 14-methyl-3-hydroxy-hexa-decanoyl-ACP → 14-methyl-trans-hexa-dec-2-enoyl-ACP + Water in the cytosol. 14-methyl-3-hydroxy-hexa-decanoyl-ACP hydro-lyase, encoded by unknown gene.
- 14-methyl-trans-hexa-dec-2-enoyl-ACP + proton + Nicotinamide adenine dinucleotide phosphate - reduced → 14-methyl-hexa-decanoyl-ACP + Nicotinamide adenine dinucleotide phosphate in the cytosol. 14mtpalm2eACP[c][e]:nad[c]P+ oxidoreductase (A-specific), encoded by unknown gene.
- 4-methyl-pentanoyl-ACP + proton + Malonyl-[acyl-carrier protein] → 6-methyl-3-oxo-heptanoyl-ACP + acyl carrier protein + carbon dioxide in the cytosol. 4-methyl-pentanoyl-ACPmalonyl-[acyl-carrier-protein] C-acyltransferase (decarboxylating), encoded by g.1372.peg.1207 and g.1372.peg.1447.
- 6-methyl-3-oxo-heptanoyl-ACP + proton + Nicotinamide adenine dinucleotide phosphate - reduced ⇌ 6-methyl-3-hydroxy-heptanoyl-ACP + Nicotinamide adenine dinucleotide phosphate in the cytosol. 6-methyl-3-oxo-heptanoyl-ACPNADP+ oxidoreductase, encoded by g.1372.peg.1602 or g.1372.peg.2733 or g.1372.peg.1263.
- 6-methyl-heptanoyl-ACP + proton + Malonyl-[acyl-carrier protein] → 8-methyl-3-oxo-nonanoyl-ACP + acyl carrier protein + carbon dioxide in the cytosol. 6-methyl-heptanoyl-ACPmalonyl-[acyl-carrier-protein] C-acyltransferase (decarboxylating), encoded by g.1372.peg.1447 and g.1372.peg.1207.
- 8-methyl-3-oxo-nonanoyl-ACP + proton + Nicotinamide adenine dinucleotide phosphate - reduced ⇌ 8-methyl-3-hydroxy-nonanoyl-ACP + Nicotinamide adenine dinucleotide phosphate in the cytosol. 8-methyl-3-oxo-nonanoyl-ACPNADP+ oxidoreductase, encoded by g.1372.peg.2733 or g.1372.peg.1263 or g.1372.peg.1602.
- 8-methyl-nonanoyl-ACP + proton + Malonyl-[acyl-carrier protein] → 10-methyl-3-oxo-undecanoyl-ACP + acyl carrier protein + carbon dioxide in the cytosol. 8-methyl-nonanoyl-ACPmalonyl-[acyl-carrier-protein] C-acyltransferase (decarboxylating), encoded by g.1372.peg.1447 and g.1372.peg.1207.
- 10-methyl-3-oxo-undecanoyl-ACP + proton + Nicotinamide adenine dinucleotide phosphate - reduced ⇌ 10-methyl-3-hydroxy-undecanoyl-ACP + Nicotinamide adenine dinucleotide phosphate in the cytosol. 10-methyl-3-oxo-undecanoyl-ACPNADP+ oxidoreductase, encoded by g.1372.peg.2733 or g.1372.peg.1263 or g.1372.peg.1602.
- proton + Nicotinamide adenine dinucleotide - reduced + trans-3-cis-5-dodecenoyl-[acyl-carrier protein] → cis-dodec-5-enoyl-[acyl-carrier protein] (n-C12:1) + Nicotinamide adenine dinucleotide in the cytosol. enoyl-[acyl-carrier-protein] reductase (NADH) (n-C12:1) (EC 1.3.1.9), no gene assigned.
- cis-dodec-5-enoyl-[acyl-carrier protein] (n-C12:1) + proton + Malonyl-[acyl-carrier protein] → 3-oxo-cis-myristol-7-eoyl-[acyl-carrier protein] + acyl carrier protein + carbon dioxide in the cytosol. 3-oxoacyl-[acyl-carrier-protein] synthase (n-C14:1) (EC 2.3.1.41), no gene assigned.
- proton + Nicotinamide adenine dinucleotide - reduced + trans-3-cis-9-palmitoleoyl-[acyl-carrier protein] → cis-hexadec-9-enoyl-[acyl-carrier protein] (n-C16:1) + Nicotinamide adenine dinucleotide in the cytosol. enoyl-[acyl-carrier-protein] reductase (NADH) (n-C16:1) (EC 1.3.1.9), no gene assigned.
- proton + cis-hexadec-9-enoyl-[acyl-carrier protein] (n-C16:1) + Malonyl-[acyl-carrier protein] → 3-oxo-cis-vacc-11-enoyl-[acyl-carrier protein] + acyl carrier protein + carbon dioxide in the cytosol. 3-oxoacyl-[acyl-carrier-protein] synthase (n-C18:1) (EC 2.3.1.179), no gene assigned.
- proton + Nicotinamide adenine dinucleotide - reduced + trans-3-cis-11-vacceoyl-[acyl-carrier protein] → Nicotinamide adenine dinucleotide + cis-octadec-11-enoyl-[acyl-carrier protein] (n-C18:1) in the cytosol. enoyl-[acyl-carrier-protein] reductase (NADH) (n-C18:1) (EC 1.3.1.9), no gene assigned.
- (R)-3-hydroxybutanoyl-CoA(4-) ⇌ crotonoyl-CoA(4-) + Water in the cytosol. 3-hydroxyacyl-CoA ((R)-3-hydroxybutanoyl-CoA), encoded by g.1372.peg.353.
- (S)-3-hydroxybutanoyl-CoA(4-) ⇌ crotonoyl-CoA(4-) + Water in the cytosol. 3-hydroxyacyl-CoA dehydratase (3-hydroxybutanoyl-CoA) (EC 4.2.1.150, 4.2.1.17, 4.2.1.55), no gene assigned.
- ATP + Coenzyme A + tetradecanoate (n-C14:0) ⇌ AMP + Diphosphate + Tetradecanoyl-CoA (n-C14:0CoA) in the cytosol. fatty-acid--CoA ligase (tetradecanoate), encoded by g.1372.peg.2130 or g.1372.peg.1493 or g.1372.peg.1346.
- ATP + Coenzyme A + Hexadecanoate (n-C16:0) ⇌ AMP + Palmitoyl-CoA (n-C16:0CoA) + Diphosphate in the cytosol. fatty-acid--CoA ligase (hexadecanoate) (EC 6.2.1.3), encoded by g.1372.peg.1346 or g.1372.peg.1493 or g.1372.peg.2130.
- ATP + Coenzyme A + Hexadecenoate (n-C16:1) ⇌ AMP + Hexadecenoyl-CoA (n-C16:1CoA) + Diphosphate in the cytosol. Fatty-Acid- Coenzyme A Ligase (Hexadecenoate), encoded by g.1372.peg.2130 or g.1372.peg.1493 or g.1372.peg.1346.
- ATP + Coenzyme A + octadecanoate (n-C18:0) ⇌ AMP + Diphosphate + Stearoyl-CoA (n-C18:0CoA) in the cytosol. fatty-acid--CoA ligase (octadecanoate) (EC 6.2.1.3), encoded by g.1372.peg.2130 or g.1372.peg.1493 or g.1372.peg.1346.
- ATP + Coenzyme A + octadecenoate (n-C18:1) ⇌ AMP + Octadecenoyl-CoA (n-C18:1CoA) + Diphosphate in the cytosol. fatty-acid--CoA ligase (octadecenoate), encoded by g.1372.peg.1346 or g.1372.peg.2130 or g.1372.peg.1493.
- ATP + Coenzyme A + Fatty acid (Anteiso-C15:0) ⇌ fa4coa,Anteiso-C15:0 CoA Anteisopentadecanoyl-CoA + AMP + Diphosphate in the cytosol. fatty-acid--CoA ligase (ANTEISO15), encoded by g.1372.peg.2130 or g.1372.peg.1493 or g.1372.peg.1346.
- ATP + Coenzyme A + Fatty acid (Anteiso-C17:0) ⇌ fa12coa,Anteiso-C17:0 CoA Anteisoheptadecanoyl-CoA + AMP + Diphosphate in the cytosol. fatty-acid--CoA ligase (ANTEISO17), encoded by g.1372.peg.1346 or g.1372.peg.1493 or g.1372.peg.2130.
- ATP + Coenzyme A + Fatty acid (Iso-C14:0) ⇌ AMP + fa1coa,Iso-C14:0 CoA Isotetradecanoyl-CoA + Diphosphate in the cytosol. fatty-acid--CoA ligase (ISO14), encoded by g.1372.peg.1493 or g.1372.peg.2130 or g.1372.peg.1346.
- ATP + Coenzyme A + Fatty acid (Iso-C15:0) ⇌ AMP + fa3coa,Iso-C15:0 CoA Isopentadecanoyl-CoA + Diphosphate in the cytosol. fatty-acid--CoA ligase (ISO15), encoded by g.1372.peg.1346 or g.1372.peg.1493 or g.1372.peg.2130.
- ATP + Coenzyme A + Fatty acid (iso-C16:0) ⇌ AMP + fa6coa,Iso-C16:0 CoA Isohexadecanoyl-CoA + Diphosphate in the cytosol. fatty-acid--CoA ligase (ISO16), encoded by g.1372.peg.1493 or g.1372.peg.2130 or g.1372.peg.1346.
- ATP + Coenzyme A + Fatty acid (Iso-C17:0) ⇌ AMP + fa11coa, Iso-C17:0 CoA Isoheptadecanoyl-CoA + Diphosphate in the cytosol. fatty-acid--CoA ligase (ISO17), encoded by g.1372.peg.1346 or g.1372.peg.1493 or g.1372.peg.2130.
- Acetoacetyl-CoA + proton + Nicotinamide adenine dinucleotide - reduced ⇌ (S)-3-hydroxybutanoyl-CoA(4-) + Nicotinamide adenine dinucleotide in the cytosol. 3-hydroxyacyl-CoA dehydrogenase (acetoacetyl-CoA) (EC 1.1.1.35), no gene assigned.
- Acetyl-ACP + proton + Malonyl-[acyl-carrier protein] → acyl carrier protein + Acetoacetyl-ACP + carbon dioxide in the cytosol. beta-ketoacyl-ACP synthase (EC 2.3.1.-, 2.3.1.179, 2.3.1.180), encoded by g.1372.peg.1207 and g.1372.peg.1447.
- Acetoacetyl-ACP + proton + Nicotinamide adenine dinucleotide phosphate - reduced ⇌ (3R)-3-Hydroxyacyl-[acyl-carrier protein] + Nicotinamide adenine dinucleotide phosphate in the cytosol. 3-oxoacyl-[acyl-carrier-protein] reductase (n-C4:0) (EC 1.1.1.100), encoded by g.1372.peg.1263 or g.1372.peg.2733 or g.1372.peg.1602.
- (3R)-3-Hydroxyacyl-[acyl-carrier protein] → But-2-enoyl-[acyl-carrier protein] + Water in the cytosol. 3-hydroxyacyl-[acyl-carrier-protein] dehydratase (n-C4:0) (EC 4.2.1.58), no gene assigned.
- But-2-enoyl-[acyl-carrier protein] + proton + Nicotinamide adenine dinucleotide - reduced → Butyryl-ACP (n-C4:0ACP) + Nicotinamide adenine dinucleotide in the cytosol. enoyl-[acyl-carrier-protein] reductase (NADH) (n-C4:0) (EC 2.3.1.-), no gene assigned.
- Butyryl-ACP (n-C4:0ACP) + proton + Malonyl-[acyl-carrier protein] → 3-Oxohexanoyl-[acyl-carrier protein] + acyl carrier protein + carbon dioxide in the cytosol. 3-oxoacyl-[acyl-carrier-protein] synthase (n-C6:0) (EC 2.3.1.86), encoded by g.1372.peg.1207 and g.1372.peg.1447.
- 3-Oxohexanoyl-[acyl-carrier protein] + proton + Nicotinamide adenine dinucleotide phosphate - reduced ⇌ (R)-3-Hydroxyhexanoyl-[acyl-carrier protein] + Nicotinamide adenine dinucleotide phosphate in the cytosol. 3-oxoacyl-[acyl-carrier-protein] reductase (n-C6:0) (EC 1.1.1.100, 2.3.1.-, 2.3.1.85), encoded by g.1372.peg.1602 or g.1372.peg.2733 or g.1372.peg.1263.
- (R)-3-Hydroxyhexanoyl-[acyl-carrier protein] → Water + trans-Hex-2-enoyl-[acyl-carrier protein] in the cytosol. 3-hydroxyacyl-[acyl-carrier-protein] dehydratase (n-C6:0) (EC 2.3.1.-, 2.3.1.85, 2.3.1.86), no gene assigned.
- proton + Nicotinamide adenine dinucleotide - reduced + trans-Hex-2-enoyl-[acyl-carrier protein] → Hexanoyl-ACP (n-C6:0ACP) + Nicotinamide adenine dinucleotide in the cytosol. enoyl-[acyl-carrier-protein] reductase (NADH) (n-C6:0) (EC 2.3.1.-), no gene assigned.
- proton + Hexanoyl-ACP (n-C6:0ACP) + Malonyl-[acyl-carrier protein] → 3-Oxooctanoyl-[acyl-carrier protein] + acyl carrier protein + carbon dioxide in the cytosol. 3-oxoacyl-[acyl-carrier-protein] synthase (n-C8:0) (EC 2.3.1.86), encoded by g.1372.peg.1447 and g.1372.peg.1207.
- 3-Oxooctanoyl-[acyl-carrier protein] + proton + Nicotinamide adenine dinucleotide phosphate - reduced ⇌ (R)-3-Hydroxyoctanoyl-[acyl-carrier protein] + Nicotinamide adenine dinucleotide phosphate in the cytosol. 3-oxoacyl-[acyl-carrier-protein] reductase (n-C8:0) (EC 1.1.1.100, 2.3.1.-, 2.3.1.85), encoded by g.1372.peg.1602 or g.1372.peg.1263 or g.1372.peg.2733.
- (R)-3-Hydroxyoctanoyl-[acyl-carrier protein] → Water + trans-Oct-2-enoyl-[acyl-carrier protein] in the cytosol. 3-hydroxyacyl-[acyl-carrier-protein] dehydratase (n-C8:0) (EC 2.3.1.-, 2.3.1.85, 2.3.1.86), no gene assigned.
- proton + Nicotinamide adenine dinucleotide - reduced + trans-Oct-2-enoyl-[acyl-carrier protein] → Nicotinamide adenine dinucleotide + Octanoyl-ACP (n-C8:0ACP) in the cytosol. enoyl-[acyl-carrier-protein] reductase (NADH) (n-C8:0) (EC 2.3.1.-), no gene assigned.
- proton + Malonyl-[acyl-carrier protein] + Octanoyl-ACP (n-C8:0ACP) → 3-Oxodecanoyl-[acyl-carrier protein] + acyl carrier protein + carbon dioxide in the cytosol. 3-oxoacyl-[acyl-carrier-protein] synthase (n-C10:0) (EC 2.3.1.86), encoded by g.1372.peg.1207 and g.1372.peg.1447.
- 3-Oxodecanoyl-[acyl-carrier protein] + proton + Nicotinamide adenine dinucleotide phosphate - reduced ⇌ (R)-3-Hydroxydecanoyl-[acyl-carrier protein] + Nicotinamide adenine dinucleotide phosphate in the cytosol. 3-oxoacyl-[acyl-carrier-protein] reductase (n-C10:0) (EC 1.1.1.100, 2.3.1.-, 2.3.1.85), encoded by g.1372.peg.1263 or g.1372.peg.2733 or g.1372.peg.1602.
- (R)-3-Hydroxydecanoyl-[acyl-carrier protein] → Water + trans-Dec-2-enoyl-[acyl-carrier protein] in the cytosol. 3-hydroxyacyl-[acyl-carrier-protein] dehydratase (n-C10:0) (EC 2.3.1.-, 2.3.1.85, 2.3.1.86), no gene assigned.
- proton + Nicotinamide adenine dinucleotide - reduced + trans-Dec-2-enoyl-[acyl-carrier protein] → Decanoyl-ACP (n-C10:0ACP) + Nicotinamide adenine dinucleotide in the cytosol. enoyl-[acyl-carrier-protein] reductase (NADH) (n-C10:0) (EC 2.3.1.-), no gene assigned.
- Decanoyl-ACP (n-C10:0ACP) + proton + Malonyl-[acyl-carrier protein] → 3-Oxododecanoyl-[acyl-carrier protein] + acyl carrier protein + carbon dioxide in the cytosol. 3-oxoacyl-[acyl-carrier-protein] synthase (n-C12:0) (EC 2.3.1.86), encoded by g.1372.peg.1447 and g.1372.peg.1207.
- 3-Oxododecanoyl-[acyl-carrier protein] + proton + Nicotinamide adenine dinucleotide phosphate - reduced ⇌ (R)-3-Hydroxydodecanoyl-[acyl-carrier protein] + Nicotinamide adenine dinucleotide phosphate in the cytosol. 3-oxoacyl-[acyl-carrier-protein] reductase (n-C12:0) (EC 1.1.1.100, 2.3.1.-, 2.3.1.85), encoded by g.1372.peg.1602 or g.1372.peg.2733 or g.1372.peg.1263.
- (R)-3-Hydroxydodecanoyl-[acyl-carrier protein] → Water + trans-Dodec-2-enoyl-[acyl-carrier protein] in the cytosol. 3-hydroxyacyl-[acyl-carrier-protein] dehydratase (n-C12:0) (EC 2.3.1.-, 2.3.1.85, 2.3.1.86), no gene assigned.
- proton + Nicotinamide adenine dinucleotide - reduced + trans-Dodec-2-enoyl-[acyl-carrier protein] → Dodecanoyl-ACP (n-C12:0ACP) + Nicotinamide adenine dinucleotide in the cytosol. enoyl-[acyl-carrier-protein] reductase (NADH) (n-C12:0) (EC 2.3.1.-), no gene assigned.

Genes: g.1372.peg.1263, g.1372.peg.2733, g.1372.peg.1602, g.1372.peg.1207, g.1372.peg.1447, g.1372.peg.353, g.1372.peg.2130, g.1372.peg.1493, g.1372.peg.1346